One subsystem of HOT1A3_RAST_annotation_nogap_model_SEED_model (wosnat/HOT1A3-model), a genome-scale metabolic model of an organism or community that the file does not name: 12 reactions and 17 genes.
The model file names no subsystems; reactions are grouped by the subsystem or pathway that their identifiers have in BiGG, VMH, KEGG or MetaCyc, so a group may be only a fragment of its pathway.

1. isocitrate glyoxylate lyase succinate forming, EC 4.1.3.1
   Isocitrate -> Succinate + Glyoxalate  (cytosol_0)
   Genes: ACZ81_RS13685

2. Glycerate NAD plus oxidoreductase, EC 1.1.1.60
   NAD + Glycerate <-> NADH + H+ + Tartronate semialdehyde  (cytosol_0)
   Genes: ACZ81_RS09945

3. hydroxypyruvate aldose ketose isomerase, EC 5.3.1.22
   Hydroxypyruvate <-> Tartronate semialdehyde  (cytosol_0)
   Genes: ACZ81_RS01575

4. Glycerate NADP plus oxidoreductase, EC 1.1.1.60
   NADP + Glycerate <-> NADPH + H+ + Tartronate semialdehyde  (cytosol_0)
   Genes: ACZ81_RS09945

5. rxn03440, EC 4.2.1.148
   L-erythro-3-Methylmalyl-CoA <-> H2O + Mesaconyl-CoA  (cytosol_0)
   Genes: ACZ81_RS12490 or ACZ81_RS06280 or ACZ81_RS11020

6. hydrogen-peroxide:hydrogen-peroxide oxidoreductase, EC 1.11.1.21, 1.11.1.6
   2 H2O + O2 -> 2 H2O2  (cytosol_0)
   Genes: ACZ81_RS16920 or ACZ81_RS02015 or ACZ81_RS11995

7. Oxalate carboxy-lyase, EC 4.1.1.2
   H+ + Oxalate -> CO2 + Formate  (cytosol_0)
   Genes: ACZ81_RS10640

8. Formate:NAD+ oxidoreductase, EC 1.17.1.9, 1.2.1.2
   NAD + Formate -> NADH + CO2  (cytosol_0)
   Genes: ACZ81_RS08470

9. 10-Formyltetrahydrofolate amidohydrolase, EC 3.5.1.10
   H2O + 10-Formyltetrahydrofolate -> Formate + H+ + Tetrahydrofolate  (cytosol_0)
   Genes: ACZ81_RS01760 or ACZ81_RS01750

10. glycine synthase, EC 1.4.4.2, 1.8.1.4, 2.1.2.10
   NAD + Glycine + Tetrahydrofolate -> NADH + CO2 + NH3 + 5-10-Methylenetetrahydrofolate  (cytosol_0)
   Genes: ACZ81_RS10825

11. L-Glutamate:ferredoxin oxidoreductase (transaminating), EC 1.4.7.1
   2 L-Glutamate + 2 Oxidizedferredoxin <-> 2-Oxoglutarate + L-Glutamine + 2 H+ + 2 Reducedferredoxin  (cytosol_0)
   Genes: ACZ81_RS10350

12. 2-Phosphoglycolate phosphohydrolase, EC 3.1.3.18
   H2O + 2-Phosphoglycolate -> Phosphate + Glycolate  (cytosol_0)
   Genes: ACZ81_RS10880 or ACZ81_RS08530

Genes: ACZ81_RS13685, ACZ81_RS08470, ACZ81_RS09945, ACZ81_RS12490, ACZ81_RS06280, ACZ81_RS11020, ACZ81_RS01575, ACZ81_RS16920, ACZ81_RS02015, ACZ81_RS11995, ACZ81_RS10640, ACZ81_RS10825, ACZ81_RS01760, ACZ81_RS01750, ACZ81_RS10350, ACZ81_RS10880, ACZ81_RS08530

Subsystem: Glyoxylate and dicarboxylate metabolism